Microbial metabolism in diverse environments - Proteus mirabilis BB2000 (part 1 of 2)
KEGG pathway pmib01120
Organism: Proteus mirabilis BB2000 (Prokaryotes > Bacteria > Enterobacteria > Proteus)
Derived from the reference map by orthology, which does not show that the pathway is active here.
Class: Pathway map

Pentose phosphate pathway (Pentose phosphate cycle) (module M00004, complete in this genome)
1) beta-D-Glucose 6-phosphate <=> D-Glucono-1,5-lactone 6-phosphate. beta-D-Glucose 6-phosphate + NADP+ <=> D-Glucono-1,5-lactone 6-phosphate + NADPH + H+ (R02736, EC 1.1.1.363, 1.1.1.49). Catalysed by glucose-6-phosphate 1-dehydrogenase: zwf (BB2000_1163). Alternatively: beta-D-Glucose 6-phosphate + NAD+ <=> D-Glucono-1,5-lactone 6-phosphate + NADH + H+ (R10907, EC 1.1.1.363). Catalysed by glucose-6-phosphate 1-dehydrogenase: zwf.
2) D-Glucono-1,5-lactone 6-phosphate <=> 6-Phospho-D-gluconate. D-Glucono-1,5-lactone 6-phosphate + H2O <=> 6-Phospho-D-gluconate (R02035, EC 3.1.1.31). Catalysed by 6-phosphogluconolactonase: pgl (BB2000_0677).
3) 6-Phospho-D-gluconate <=> D-Ribulose 5-phosphate. 6-Phospho-D-gluconate + NADP+ <=> D-Ribulose 5-phosphate + CO2 + NADPH + H+ (R01528, EC 1.1.1.44). Catalysed by 6-phosphogluconate dehydrogenase: gnd (BB2000_0726). Alternatively: 6-Phospho-D-gluconate + NAD+ <=> D-Ribulose 5-phosphate + CO2 + NADH + H+ (R10221, EC 1.1.1.343). Catalysed by 6-phosphogluconate dehydrogenase: gnd.
4) D-Ribulose 5-phosphate <=> D-Xylulose 5-phosphate (R01529, EC 5.1.3.1). Catalysed by ribulose-phosphate 3-epimerase: rpe (BB2000_3046).
5) From the product of step 3: D-Ribulose 5-phosphate <=> D-Ribose 5-phosphate. D-Ribose 5-phosphate <=> D-Ribulose 5-phosphate (R01056, EC 5.3.1.6). Catalysed by ribose 5-phosphate isomerase A: rpiA (BB2000_2104); ribose 5-phosphate isomerase B: rpiB (BB2000_2595).
6) D-Ribose 5-phosphate + D-Xylulose 5-phosphate <=> Sedoheptulose 7-phosphate + D-Glyceraldehyde 3-phosphate. Sedoheptulose 7-phosphate + D-Glyceraldehyde 3-phosphate <=> D-Ribose 5-phosphate + D-Xylulose 5-phosphate (R01641, EC 2.2.1.1). Catalysed by transketolase: tktA (BB2000_0391).
7) Sedoheptulose 7-phosphate + D-Glyceraldehyde 3-phosphate <=> D-Erythrose 4-phosphate + D-Fructose 6-phosphate (R08575, EC 2.2.1.2). Catalysed by transaldolase: talB (BB2000_0170).
8) D-Erythrose 4-phosphate + D-Xylulose 5-phosphate <=> D-Fructose 6-phosphate + D-Glyceraldehyde 3-phosphate. D-Fructose 6-phosphate + D-Glyceraldehyde 3-phosphate <=> D-Erythrose 4-phosphate + D-Xylulose 5-phosphate (R01067, EC 2.2.1.1). Catalysed by transketolase: tktA.
9) D-Fructose 6-phosphate <=> alpha-D-Glucose 6-phosphate. alpha-D-Glucose 6-phosphate <=> D-Fructose 6-phosphate (R13199, EC 5.3.1.9). Catalysed by glucose-6-phosphate isomerase: pgi (BB2000_2759).
10) alpha-D-Glucose 6-phosphate <=> beta-D-Glucose 6-phosphate (R02739, EC 5.1.3.15, 5.3.1.9). Catalysed by glucose-6-phosphate 1-epimerase: BB2000_1540; glucose-6-phosphate isomerase: pgi.

Entner-Doudoroff pathway, glucose-6P => glyceraldehyde-3P + pyruvate (module M00008, complete in this genome)
1) beta-D-Glucose 6-phosphate <=> D-Glucono-1,5-lactone 6-phosphate. Reaction R02736 (zwf), as in step 1 of module M00004.
2) D-Glucono-1,5-lactone 6-phosphate <=> 6-Phospho-D-gluconate. Reaction R02035 (pgl), as in step 2 of module M00004.
3) 6-Phospho-D-gluconate <=> 2-Dehydro-3-deoxy-6-phospho-D-gluconate. 6-Phospho-D-gluconate <=> 2-Dehydro-3-deoxy-6-phospho-D-gluconate + H2O (R02036, EC 4.2.1.12). Catalysed by phosphogluconate dehydratase: edd (BB2000_2765).
4) 2-Dehydro-3-deoxy-6-phospho-D-gluconate <=> D-Glyceraldehyde 3-phosphate + Pyruvate (R05605, EC 4.1.2.14). Catalysed by 2-dehydro-3-deoxyphosphogluconate aldolase / (4S)-4-hydroxy-2-oxoglutarate aldolase: eda (BB2000_2220), eda (BB2000_2766).

Assimilatory sulfate reduction, sulfate => H2S (module M00176, complete in this genome)
1) Sulfate <=> Adenylyl sulfate. ATP + Sulfate <=> Diphosphate + Adenylyl sulfate (R00529, EC 2.7.7.4). Catalysed by sulfate adenylyltransferase subunit 1: cysN (BB2000_2377); sulfate adenylyltransferase subunit 2: cysD (BB2000_2378).
2) Adenylyl sulfate <=> 3'-Phosphoadenylyl sulfate. ATP + Adenylyl sulfate <=> ADP + 3'-Phosphoadenylyl sulfate (R00509, EC 2.7.1.25). Catalysed by adenylylsulfate kinase: cysC (BB2000_2376).
3) 3'-Phosphoadenylyl sulfate <=> Sulfite. Thioredoxin + 3'-Phosphoadenylyl sulfate <=> Thioredoxin disulfide + Sulfite + Adenosine 3',5'-bisphosphate (R02021, EC 1.8.4.8). Catalysed by phosphoadenosine phosphosulfate reductase: cysH (BB2000_2380).
4) Sulfite <=> Hydrogen sulfide. Hydrogen sulfide + 3 NADP+ + 3 H2O <=> Sulfite + 3 NADPH + 3 H+ (R00858, EC 1.8.1.2). Catalysed by sulfite reductase (NADPH) flavoprotein alpha-component: cysJ (BB2000_2382); sulfite reductase (NADPH) hemoprotein beta-component: cysI (BB2000_2381).

Dissimilatory nitrate reduction, nitrate => ammonia (module M00530, complete in this genome)
1) Nitrate <=> Nitrite. Nitrite + Acceptor + H2O <=> Nitrate + Reduced acceptor (R00798, EC 1.7.99.-). Catalysed by nitrate reductase / nitrite oxidoreductase, alpha subunit: narG (BB2000_0013); nitrate reductase / nitrite oxidoreductase, beta subunit: narH (BB2000_0014); nitrate reductase gamma subunit: narI (BB2000_0016). Alternatively: Nitrate + Hydroquinone <=> Nitrite + Quinone + H2O (R09497, EC 1.7.5.1). Catalysed by nitrate reductase / nitrite oxidoreductase, alpha subunit: narG; nitrate reductase / nitrite oxidoreductase, beta subunit: narH; nitrate reductase gamma subunit: narI.
2) Nitrite <=> Ammonia. Ammonia + 3 NAD+ + 2 H2O <=> Nitrite + 3 NADH + 3 H+ (R00787, EC 1.7.1.15). Catalysed by nitrite reductase (NADH) large subunit: nirB (BB2000_1510); nitrite reductase (NADH) small subunit: nirD (BB2000_1509).

Phosphate acetyltransferase-acetate kinase pathway, acetyl-CoA => acetate (module M00579, complete in this genome)
1) Acetyl-CoA <=> Acetyl phosphate. Acetyl-CoA + Orthophosphate <=> CoA + Acetyl phosphate (R00230, EC 2.3.1.8). Catalysed by phosphate acetyltransferase: pta (BB2000_1879); putative phosphotransacetylase: pduL (BB2000_2713).
2) Acetyl phosphate <=> Acetate. ATP + Acetate <=> ADP + Acetyl phosphate (R00315, EC 2.7.2.1). Catalysed by acetate kinase: ackA (BB2000_1878).

CAM (Crassulacean acid metabolism), dark (module M00168, complete in this genome)
1) Phosphoenolpyruvate + CO2 <=> Oxaloacetate. Orthophosphate + Oxaloacetate <=> H2O + Phosphoenolpyruvate + CO2 (R00345, EC 4.1.1.31). Catalysed by phosphoenolpyruvate carboxylase: ppc (BB2000_3245).
2) Oxaloacetate <=> (S)-Malate. (S)-Malate + NAD+ <=> Oxaloacetate + NADH + H+ (R00342, EC 1.1.1.37). Catalysed by malate dehydrogenase: mdh (BB2000_3440).

Reductive pentose phosphate cycle (Calvin cycle) (module M00165, partly present)
1) CO2 + D-Ribulose 1,5-bisphosphate <=> 3-Phospho-D-glycerate. Reaction R00024. No gene is listed for this step.
2) 3-Phospho-D-glycerate <=> 3-Phospho-D-glyceroyl phosphate. ATP + 3-Phospho-D-glycerate <=> ADP + 3-Phospho-D-glyceroyl phosphate (R01512, EC 2.7.2.3). Catalysed by phosphoglycerate kinase: pgk (BB2000_0393).
3) 3-Phospho-D-glyceroyl phosphate <=> D-Glyceraldehyde 3-phosphate. D-Glyceraldehyde 3-phosphate + Orthophosphate + NAD+ <=> 3-Phospho-D-glyceroyl phosphate + NADH + H+ (R01061, EC 1.2.1.12). Catalysed by glyceraldehyde 3-phosphate dehydrogenase (phosphorylating): gapA (BB2000_1539).
4) D-Glyceraldehyde 3-phosphate <=> Glycerone phosphate (R01015, EC 5.3.1.1). Catalysed by triosephosphate isomerase (TIM): tpiA (BB2000_3223).
5) D-Glyceraldehyde 3-phosphate + Glycerone phosphate <=> D-Fructose 1,6-bisphosphate. D-Fructose 1,6-bisphosphate <=> Glycerone phosphate + D-Glyceraldehyde 3-phosphate (R01068, EC 4.1.2.13). Catalysed by fructose-bisphosphate aldolase, class II: fbaA (BB2000_0394); fructose-bisphosphate aldolase, class I: fbaB (BB2000_1680).
6) D-Fructose 1,6-bisphosphate <=> D-Fructose 6-phosphate. D-Fructose 1,6-bisphosphate + H2O <=> D-Fructose 6-phosphate + Orthophosphate (R00762, EC 3.1.3.11). Catalysed by fructose-1,6-bisphosphatase II: glpX (BB2000_1566); fructose-1,6-bisphosphatase I: fbp (BB2000_3437).
7) D-Fructose 6-phosphate + D-Glyceraldehyde 3-phosphate <=> D-Erythrose 4-phosphate + D-Xylulose 5-phosphate. Reaction R01067 (tktA), as in step 8 of module M00004.
8) D-Erythrose 4-phosphate + Glycerone phosphate <=> Sedoheptulose 1,7-bisphosphate. Sedoheptulose 1,7-bisphosphate <=> Glycerone phosphate + D-Erythrose 4-phosphate (R01829, EC 4.1.2.13). Catalysed by fructose-bisphosphate aldolase, class II: fbaA; fructose-bisphosphate aldolase, class I: fbaB.
9) From the product of step 7: D-Erythrose 4-phosphate + D-Fructose 6-phosphate <=> Sedoheptulose 7-phosphate + D-Glyceraldehyde 3-phosphate. Reaction R08575 (talB), as in step 7 of module M00004.
10) From the product of step 8: Sedoheptulose 1,7-bisphosphate <=> Sedoheptulose 7-phosphate. Reaction R01845. No gene is listed for this step.
11) Sedoheptulose 7-phosphate + D-Glyceraldehyde 3-phosphate <=> D-Ribose 5-phosphate + D-Xylulose 5-phosphate. Reaction R01641 (tktA), as in step 6 of module M00004.
12) D-Ribose 5-phosphate <=> D-Ribulose 5-phosphate. Reaction R01056 (rpiA, rpiB), as in step 5 of module M00004.
13) From the product of step 11: D-Xylulose 5-phosphate <=> D-Ribulose 5-phosphate. Reaction R01529 (rpe), as in step 4 of module M00004.
14) D-Ribulose 5-phosphate <=> D-Ribulose 1,5-bisphosphate. ATP + D-Ribulose 5-phosphate <=> ADP + D-Ribulose 1,5-bisphosphate (R01523, EC 2.7.1.19). Catalysed by phosphoribulokinase: prkB (BB2000_2826).

Reductive citrate cycle (Arnon-Buchanan cycle) (module M00173, partly present)
1) Acetyl-CoA <=> Pyruvate. Reaction R01196 or R10866. No gene is listed for this step.
2) Pyruvate <=> Phosphoenolpyruvate. ATP + Pyruvate + H2O <=> AMP + Phosphoenolpyruvate + Orthophosphate (R00199, EC 2.7.9.2). Catalysed by pyruvate, water dikinase: ppsA (BB2000_1450).
3) Phosphoenolpyruvate <=> Oxaloacetate. Reaction R00345 (ppc), as in step 1 of module M00168.
4) Oxaloacetate <=> (S)-Malate. Reaction R00342 (mdh), as in step 2 of module M00168.
5) (S)-Malate <=> Fumarate. (S)-Malate <=> Fumarate + H2O (R01082, EC 4.2.1.2). Catalysed by fumarate hydratase, class II: fumC (BB2000_1315).
6) Fumarate <=> Succinate. Quinone + Succinate <=> Hydroquinone + Fumarate (R02164, EC 1.3.5.1). Catalysed by succinate dehydrogenase flavoprotein subunit: sdhA (BB2000_0633); succinate dehydrogenase iron-sulfur subunit: sdhB (BB2000_0634); succinate dehydrogenase cytochrome b subunit: sdhC (BB2000_0632); succinate dehydrogenase flavoprotein subunit: frdA (BB2000_0030); succinate dehydrogenase iron-sulfur subunit: frdB (BB2000_0029); succinate dehydrogenase subunit C: frdC (BB2000_0028); succinate dehydrogenase subunit D: frdD (BB2000_0027).
7) Succinate <=> Succinyl-CoA. ATP + Succinate + CoA <=> ADP + Orthophosphate + Succinyl-CoA (R00405, EC 6.2.1.5). Catalysed by succinyl-CoA synthetase alpha subunit: sucD (BB2000_0638); succinyl-CoA synthetase beta subunit: sucC (BB2000_0637).
8) Succinyl-CoA <=> 2-Oxoglutarate. Reaction R01197. No gene is listed for this step.
9) 2-Oxoglutarate <=> Isocitrate. Isocitrate + NADP+ <=> 2-Oxoglutarate + CO2 + NADPH + H+ (R00267, EC 1.1.1.42). Catalysed by isocitrate dehydrogenase: icd (BB2000_1012).
10) Isocitrate <=> cis-Aconitate. Isocitrate <=> cis-Aconitate + H2O (R01900, EC 4.2.1.3). Catalysed by aconitate hydratase: acnA (BB2000_1340); aconitate hydratase 2 / 2-methylisocitrate dehydratase: acnB (BB2000_2112).
11) cis-Aconitate <=> Citrate. Citrate <=> cis-Aconitate + H2O (R01325, EC 4.2.1.3). Catalysed by aconitate hydratase: acnA; aconitate hydratase 2 / 2-methylisocitrate dehydratase: acnB.
12) Citrate <=> (3S)-Citryl-CoA. Reaction R01322. No gene is listed for this step.
13) (3S)-Citryl-CoA <=> Oxaloacetate + Acetyl-CoA. Reaction R00354. No gene is listed for this step.

Methylcitrate cycle (module M00982, partly present)
1) Oxaloacetate + Propanoyl-CoA <=> 2-Methylcitrate. Reaction R00931. No gene is listed for this step.
2) 2-Methylcitrate <=> 2-Methyl-trans-aconitate. Reaction R11263. No gene is listed for this step.
3) 2-Methyl-trans-aconitate <=> (Z)-But-2-ene-1,2,3-tricarboxylate. Reaction R11264. No gene is listed for this step.
4) (Z)-But-2-ene-1,2,3-tricarboxylate <=> (2S,3R)-3-Hydroxybutane-1,2,3-tricarboxylate. (2S,3R)-3-Hydroxybutane-1,2,3-tricarboxylate <=> (Z)-But-2-ene-1,2,3-tricarboxylate + H2O (R04425, EC 4.2.1.99). Catalysed by aconitate hydratase 2 / 2-methylisocitrate dehydratase: acnB; aconitate hydratase A / 2-methylisocitrate dehydratase: acnA.
5) (2S,3R)-3-Hydroxybutane-1,2,3-tricarboxylate <=> Succinate. (2S,3R)-3-Hydroxybutane-1,2,3-tricarboxylate <=> Pyruvate + Succinate (R00409, EC 4.1.3.30). Catalysed by isocitrate/methylisocitrate lyase: aceA (BB2000_2768).
6) Succinate <=> Fumarate. Reaction R02164 (sdhA, sdhB, sdhC, frdA, frdB, frdC, frdD), as in step 6 of module M00173.
7) Fumarate <=> (S)-Malate. Reaction R01082 (fumC), as in step 5 of module M00173.
8) (S)-Malate <=> Oxaloacetate. Reaction R00342 (mdh), as in step 2 of module M00168. Alternatively: (S)-Malate + Quinone <=> Oxaloacetate + Hydroquinone (R00361, EC 1.1.5.4). Catalysed by malate dehydrogenase (quinone): mqo (BB2000_2038).

Further reactions
- Acetyl-CoA <=> Malonyl-CoA. ATP + Acetyl-CoA + HCO3- <=> ADP + Orthophosphate + Malonyl-CoA (R00742, EC 6.4.1.2). Catalysed by acetyl-CoA carboxylase, biotin carboxylase subunit: accC (BB2000_0070); acetyl-CoA carboxylase carboxyl transferase subunit alpha: accA (BB2000_1272), accA (BB2000_2406); acetyl-CoA carboxylase carboxyl transferase subunit beta: accD (BB2000_1894); acetyl-CoA carboxylase biotin carboxyl carrier protein: accB (BB2000_0071); acetyl-CoA/propionyl-CoA/long-chain acyl-CoA carboxylase, biotin carboxylase, biotin carboxyl carrier protein: BB2000_0005.
- 3-Hydroxypropionyl-CoA <=> Propenoyl-CoA. 3-Hydroxypropionyl-CoA <=> Propenoyl-CoA + H2O (R03045, EC 4.2.1.17). Catalysed by 3-hydroxyacyl-CoA dehydrogenase / enoyl-CoA hydratase / 3-hydroxybutyryl-CoA epimerase: fadJ (BB2000_1913); 3-hydroxyacyl-CoA dehydrogenase / enoyl-CoA hydratase / 3-hydroxybutyryl-CoA epimerase / enoyl-CoA isomerase: fadB (BB2000_3552).
- Propenoyl-CoA <=> Propanoyl-CoA. Propanoyl-CoA + NADP+ <=> Propenoyl-CoA + NADPH + H+ (R00919, EC 1.3.1.-). Catalysed by acrylyl-CoA reductase (NADPH): BB2000_0073.
- Propanoyl-CoA <=> (S)-Methylmalonyl-CoA. ATP + Propanoyl-CoA + HCO3- <=> ADP + Orthophosphate + (S)-Methylmalonyl-CoA (R01859, EC 6.4.1.3). Catalysed by acetyl-CoA/propionyl-CoA/long-chain acyl-CoA carboxylase, biotin carboxylase, biotin carboxyl carrier protein: BB2000_0005.
- Crotonoyl-CoA <=> (S)-3-Hydroxybutanoyl-CoA. (S)-3-Hydroxybutanoyl-CoA <=> Crotonoyl-CoA + H2O (R03026, EC 4.2.1.17). Catalysed by 3-hydroxyacyl-CoA dehydrogenase / enoyl-CoA hydratase / 3-hydroxybutyryl-CoA epimerase: fadJ; 3-hydroxyacyl-CoA dehydrogenase / enoyl-CoA hydratase / 3-hydroxybutyryl-CoA epimerase / enoyl-CoA isomerase: fadB.
- (S)-3-Hydroxybutanoyl-CoA <=> Acetoacetyl-CoA. (S)-3-Hydroxybutanoyl-CoA + NAD+ <=> Acetoacetyl-CoA + NADH + H+ (R01975, EC 1.1.1.35). Catalysed by 3-hydroxyacyl-CoA dehydrogenase / enoyl-CoA hydratase / 3-hydroxybutyryl-CoA epimerase: fadJ; 3-hydroxyacyl-CoA dehydrogenase / enoyl-CoA hydratase / 3-hydroxybutyryl-CoA epimerase / enoyl-CoA isomerase: fadB.
- Acetoacetyl-CoA <=> Acetyl-CoA. 2 Acetyl-CoA <=> CoA + Acetoacetyl-CoA (R00238, EC 2.3.1.16). Catalysed by acetyl-CoA acyltransferase: fadI (BB2000_1914), fadA (BB2000_3551).
- 2-Hydroxymuconate <=> gamma-Oxalocrotonate (R03966, EC 5.3.2.6). Catalysed by 4-oxalocrotonate tautomerase: BB2000_2853.
- Acetaldehyde <=> Acetyl-CoA. Acetaldehyde + CoA + NAD+ <=> Acetyl-CoA + NADH + H+ (R00228, EC 1.2.1.10). Catalysed by acetaldehyde dehydrogenase (acetylating): BB2000_2719; acetaldehyde dehydrogenase / alcohol dehydrogenase: adhE (BB2000_1517).
- 2-Hydroxy-5-methyl-cis,cis-muconate <=> 2-Oxo-5-methyl-cis-muconate (R05389, EC 5.3.2.6). Catalysed by 4-oxalocrotonate tautomerase: BB2000_2853.
- Oxaloacetate + Acetyl-CoA <=> Citrate. Citrate + CoA <=> Acetyl-CoA + H2O + Oxaloacetate (R00351, EC 2.3.3.1). Catalysed by citrate synthase: gltA (BB2000_0631).
- Isocitrate <=> Oxalosuccinate. Isocitrate + NADP+ <=> Oxalosuccinate + NADPH + H+ (R01899, EC 1.1.1.42). Catalysed by isocitrate dehydrogenase: icd.
- Oxalosuccinate <=> 2-Oxoglutarate. Oxalosuccinate <=> 2-Oxoglutarate + CO2 (R00268, EC 1.1.1.42). Catalysed by isocitrate dehydrogenase: icd.
- 2-Oxoglutarate <=> L-Glutamate. L-Glutamate + NADP+ + H2O <=> 2-Oxoglutarate + Ammonia + NADPH + H+ (R00248, EC 1.4.1.13, 1.4.1.4). Catalysed by glutamate dehydrogenase (NADP+): gdhA (BB2000_3022); glutamate synthase (NADPH) large chain: gltB (BB2000_0120); glutamate synthase (NADPH) small chain: gltD (BB2000_0119).
- 5-Oxopentanoate <=> Glutarate. 5-Oxopentanoate + NAD+ + H2O <=> Glutarate + NADH + H+ (R02401, EC 1.2.1.20). Catalysed by succinate-semialdehyde dehydrogenase / glutarate-semialdehyde dehydrogenase: gabD (BB2000_3423).
- (S)-2-Hydroxyglutarate <=> 2-Oxoglutarate. (S)-2-Hydroxyglutarate + Quinone <=> 2-Oxoglutarate + Hydroquinone (R12217, EC 1.1.5.13). Catalysed by (S)-2-hydroxyglutarate dehydrogenase: BB2000_1090.
- L-Lysine <=> D-Lysine (R00460, EC 5.1.1.10). Catalysed by amino-acid racemase: BB2000_1881.
- (R)-2-Hydroxyglutarate <=> 2-Oxoglutarate (R13036, EC 1.1.-.-). Catalysed by (R)-2-hydroxyglutarate dehydrogenase: BB2000_1447.
- Glycine <=> L-Serine. 5,10-Methylenetetrahydrofolate + Glycine + H2O <=> Tetrahydrofolate + L-Serine (R00945, EC 2.1.2.1). Catalysed by glycine hydroxymethyltransferase: glyA (BB2000_1983).
- Hydroxypyruvate <=> D-Glycerate. D-Glycerate + NAD+ <=> Hydroxypyruvate + NADH + H+ (R01388, EC 1.1.1.81). Catalysed by glyoxylate/hydroxypyruvate/2-ketogluconate reductase: tkrA (BB2000_2063); glyoxylate/hydroxypyruvate reductase: BB2000_1132.
- D-Glycerate <=> 2-Phospho-D-glycerate. D-Glycerate + ATP <=> 2-Phospho-D-glycerate + ADP (R08572, EC 2.7.1.165). Catalysed by glycerate 2-kinase: garK (BB2000_0053).
- 2-Phospho-D-glycerate <=> Phosphoenolpyruvate. 2-Phospho-D-glycerate <=> Phosphoenolpyruvate + H2O (R00658, EC 4.2.1.11). Catalysed by enolase 1/2/3: eno (BB2000_0371).
- 5-Carboxy-2-pentenoyl-CoA <=> (3S)-3-Hydroxyadipyl-CoA. 5-Carboxy-2-pentenoyl-CoA + H2O <=> (3S)-3-Hydroxyadipyl-CoA (R06942, EC 4.2.1.17). Catalysed by 3-hydroxyacyl-CoA dehydrogenase / enoyl-CoA hydratase / 3-hydroxybutyryl-CoA epimerase: fadJ; 3-hydroxyacyl-CoA dehydrogenase / enoyl-CoA hydratase / 3-hydroxybutyryl-CoA epimerase / enoyl-CoA isomerase: fadB.
- (3S)-3-Hydroxyadipyl-CoA <=> 3-Oxoadipyl-CoA. (3S)-3-Hydroxyadipyl-CoA + NAD+ <=> 3-Oxoadipyl-CoA + NADH + H+ (R06941, EC 1.1.1.35). Catalysed by 3-hydroxyacyl-CoA dehydrogenase / enoyl-CoA hydratase / 3-hydroxybutyryl-CoA epimerase: fadJ; 3-hydroxyacyl-CoA dehydrogenase / enoyl-CoA hydratase / 3-hydroxybutyryl-CoA epimerase / enoyl-CoA isomerase: fadB.
- 3-Oxoadipyl-CoA <=> Succinyl-CoA. Succinyl-CoA + Acetyl-CoA <=> CoA + 3-Oxoadipyl-CoA (R00829, EC 2.3.1.16). Catalysed by acetyl-CoA acyltransferase: fadI, fadA.
- Acetate <=> Acetyl-CoA. ATP + Acetate + CoA <=> AMP + Diphosphate + Acetyl-CoA (R00235, EC 6.2.1.1). Catalysed by acetyl-CoA synthetase: acs (BB2000_3051).
- CO2 <=> Formate. CO2 + Hydrogen <=> Formate (R12754, EC 1.17.98.5). Catalysed by formate dehydrogenase (hydrogenase) / hydrogen-dependent carbon dioxide reductase: fdhF (BB2000_0019), fdhF (BB2000_2992).
- Formate + Tetrahydrofolate <=> 10-Formyltetrahydrofolate. Tetrahydrofolate + Formate + ATP <=> ADP + Orthophosphate + 10-Formyltetrahydrofolate (R00943, EC 6.3.4.3). Catalysed by formate--tetrahydrofolate ligase: fhs (BB2000_0740).
- 10-Formyltetrahydrofolate <=> 5,10-Methenyltetrahydrofolate. 5,10-Methenyltetrahydrofolate + H2O <=> 10-Formyltetrahydrofolate + H+ (R01655, EC 3.5.4.9). Catalysed by methylenetetrahydrofolate dehydrogenase (NADP+) / methenyltetrahydrofolate cyclohydrolase: folD (BB2000_2287).
- 5,10-Methenyltetrahydrofolate <=> 5,10-Methylenetetrahydrofolate. 5,10-Methylenetetrahydrofolate + NADP+ <=> 5,10-Methenyltetrahydrofolate + NADPH (R01220, EC 1.5.1.5). Catalysed by methylenetetrahydrofolate dehydrogenase (NADP+) / methenyltetrahydrofolate cyclohydrolase: folD.
- 5,10-Methylenetetrahydrofolate <=> 5-Methyltetrahydrofolate. 5-Methyltetrahydrofolate + NAD+ <=> 5,10-Methylenetetrahydrofolate + NADH + H+ (R07168, EC 1.5.1.54). Catalysed by methylenetetrahydrofolate reductase (NADH): metF (BB2000_2942).
- (2R)-3-Sulfolactate <=> 3-Sulfopyruvate. (2R)-3-Sulfolactate + NAD+ <=> 3-Sulfopyruvate + NADH + H+ (R07136, EC 1.1.1.37). Catalysed by malate dehydrogenase: mdh.
- L-Aspartate <=> 4-Phospho-L-aspartate. ATP + L-Aspartate <=> ADP + 4-Phospho-L-aspartate (R00480, EC 2.7.2.4). Catalysed by aspartate kinase: lysC (BB2000_2760); bifunctional aspartokinase / homoserine dehydrogenase 1: thrA (BB2000_0165); bifunctional aspartokinase / homoserine dehydrogenase 2: metL (BB2000_3242).
- 4-Phospho-L-aspartate <=> L-Aspartate 4-semialdehyde. L-Aspartate 4-semialdehyde + Orthophosphate + NADP+ <=> 4-Phospho-L-aspartate + NADPH + H+ (R02291, EC 1.2.1.11). Catalysed by aspartate-semialdehyde dehydrogenase: asd (BB2000_3150).
- Ascorbate <=> L-Ascorbate 6-phosphate. Protein N(pi)-phospho-L-histidine + Ascorbate <=> Protein histidine + L-Ascorbate 6-phosphate (R07671, EC 2.7.1.194). Catalysed by ascorbate PTS system EIIA or EIIAB component: BB2000_1884; ascorbate PTS system EIIB component: BB2000_1883; ascorbate PTS system EIIC component: ulaA (BB2000_1882).
- 2-Dehydro-3-deoxy-D-gluconate <=> 2-Dehydro-3-deoxy-6-phospho-D-gluconate. ATP + 2-Dehydro-3-deoxy-D-gluconate <=> ADP + 2-Dehydro-3-deoxy-6-phospho-D-gluconate (R01541, EC 2.7.1.45). Catalysed by 2-dehydro-3-deoxygluconokinase: kdgK (BB2000_2219).
- D-Fructose 6-phosphate <=> D-Fructose 1,6-bisphosphate. ATP + D-Fructose 6-phosphate <=> ADP + D-Fructose 1,6-bisphosphate (R00756, EC 2.7.1.11). Catalysed by 6-phosphofructokinase 1: pfkA (BB2000_3221).
- Oxaloacetate <=> Phosphoenolpyruvate. ATP + Oxaloacetate <=> ADP + Phosphoenolpyruvate + CO2 (R00341, EC 4.1.1.49). Catalysed by phosphoenolpyruvate carboxykinase (ATP): pckA (BB2000_3029).
- (S)-Malate <=> Pyruvate + CO2. (S)-Malate + NADP+ <=> Pyruvate + CO2 + NADPH + H+ (R00216, EC 1.1.1.40). Catalysed by malate dehydrogenase (oxaloacetate-decarboxylating)(NADP+): maeB (BB2000_1640).
- Acetaldehyde <=> Acetate. Acetaldehyde + NAD+ + H2O <=> Acetate + NADH + H+ (R00710, EC 1.2.1.3). Catalysed by aldehyde dehydrogenase (NAD+): aldB (BB2000_2185).
- Glycolate <=> Glyoxylate. Glycolate + NADP+ <=> Glyoxylate + NADPH + H+ (R00465, EC 1.1.1.79). Catalysed by glyoxylate/hydroxypyruvate/2-ketogluconate reductase: tkrA; glyoxylate/hydroxypyruvate reductase: BB2000_1132.
- (S)-Malate <=> Glyoxylate. (S)-Malate + CoA <=> Acetyl-CoA + H2O + Glyoxylate (R00472, EC 2.3.3.9). Catalysed by malate synthase: aceB (BB2000_2769).
- Pyruvate <=> Phosphoenolpyruvate. ATP + Pyruvate <=> ADP + Phosphoenolpyruvate (R00200, EC 2.7.1.40). Catalysed by pyruvate kinase: pykA (BB2000_1161), pykF (BB2000_1432), BB2000_2546.
- Phosphonoacetaldehyde <=> Acetaldehyde. Phosphonoacetaldehyde + H2O <=> Acetaldehyde + Orthophosphate (R00747, EC 3.11.1.1). Catalysed by phosphonoacetaldehyde hydrolase: phnX (BB2000_3090).
- Pyruvate <=> Acetyl-CoA. Pyruvate + CoA + NAD+ <=> Acetyl-CoA + CO2 + NADH + H+ (R00209, EC 1.2.1.104). Catalysed by pyruvate dehydrogenase E1 component: aceE (BB2000_2120); dihydrolipoyl dehydrogenase: lpdA (BB2000_2118); pyruvate dehydrogenase E2 component (dihydrolipoyllysine-residue acetyltransferase): aceF (BB2000_2119).
